GCA_042849935.1 (dienerlab/2026_strain_course): gallate degradation III (anaerobic)
Organism: an organism or community that the file does not name
6 reactions and 13 genes.

1. ATP:acetate phosphotransferase, EC 2.7.2.1
   ATP + Acetate ⇌ ADP + Acetylphosphate  (cytosol)
   Genes: BAABZL010000001_1_2811 or BAABZL010000001_1_3536
   KEGG R00315; MetaNetX MNXR95269

2. acetyl-CoA:phosphate acetyltransferase, EC 2.3.1.8
   Phosphate + Acetyl-CoA ⇌ CoA + Acetylphosphate  (cytosol)
   Genes: BAABZL010000001_1_2112 or BAABZL010000001_1_2810
   KEGG R00230; MetaNetX MNXR103319

3. ATP:propanoate phosphotransferase, EC 2.7.2.15, 2.7.2.1
   ATP + Propionate ⇌ ADP + Propionyl phosphate  (cytosol)
   Genes: BAABZL010000001_1_2811 or BAABZL010000001_1_3536
   KEGG R01353; MetaNetX MNXR106946

4. Gallate carboxy-lyase, EC 4.1.1.59
   H+ + Gallate → CO2 + Pyrogallol  (cytosol)
   Genes: BAABZL010000001_1_4430
   KEGG R03247; MetaNetX MNXR108044

5. Butyryl-CoA dehydrogenase (Etf complex), EC 1.3.1.109
   2 NADH + Crotonyl-CoA + 2 Oxidizedferredoxin → 2 NAD + Butyryl-CoA + 2 Reducedferredoxin  (cytosol)
   Genes: BAABZL010000001_1_3646 or BAABZL010000001_1_3647 or BAABZL010000001_1_4185 or BAABZL010000001_1_4393 or BAABZL010000001_1_4394 or BAABZL010000001_1_558 or BAABZL010000001_1_559

6. Butanoyl-CoA:acetate CoA-transferase, EC 2.8.3.8
   Acetate + Butyryl-CoA ⇌ Acetyl-CoA + Butyrate  (cytosol)
   Genes: BAABZL010000001_1_4039
   KEGG R01179; MetaNetX MNXR106854